Organism: Mus musculus
Category: Metabolic
Propagated by homology from PW038957

Summary
A triglyceride (TG, triacylglycerol, TAG, or triacylglyceride) is an ester derived from glycerol and three fatty acids. Triglycerides are the main constituents of body fat in humans and other animals, as well as vegetable fat. They are also present in the blood to enable the bidirectional transference of adipose fat and blood glucose from the liver, and are a major component of human skin oils (Wikipedia). De novo biosynthesis of triglycerides is also known as the phosphatidic acid pathway, and it is mainly associated with the liver and adipose tissue. All membrane-localized enzymes are coloured dark green in the image. First, dihydroxyacetone phosphate (or glycerone phosphate) from glycolysis is used by the cytosolic enzyme glycerol-3-phosphate dehydrogenase [NAD(+)] to synthesize sn-glycerol 3-phosphate. Second, the mitochondrial outer membrane enzyme glycerol-3-phosphate acyltransferase esterifies an acyl-group to the sn-1 position of sn-glycerol 3-phosphate to form 1-acyl-sn-glycerol 3-phosphate (lysophosphatidic acid or LPA). The next three steps are localized to the endoplasmic reticulum membrane. The enzyme 1-acyl-sn-glycerol-3-phosphate acyltransferase converts LPA into phosphatidic acid (1,2-diacyl-sn-glycerol 3-phosphate) by esterifying an acyl-group to the sn-2 position of the glycerol backbone. Next, magnesium-dependent phosphatidate phosphatase catalyzes the conversion of phosphatidic acid into diacylglycerol. Last, the enzyme diacylglycerol O-acyltransferase synthesizes triacylglycerol from diacylglycerol and a fatty acyl-CoA.

Reactions and transport
1. NADH + Dihydroxyacetone phosphate + Hydrogen Ion => NAD + Glycerol 3-phosphate; catalysed by Glycerol-3-phosphate dehydrogenase [NAD(+)], cytoplasmic (Gpd1)
2. Anteisoheneicosanoyl-CoA + Glycerol 3-phosphate => Coenzyme A + LPA(a-21:0/0:0); catalysed by Glycerol-3-phosphate acyltransferase 1, mitochondrial (Gpam)
3. Transport: LPA(a-21:0/0:0) [Mitochondrial Outer Membrane] => LPA(a-21:0/0:0) [Endoplasmic Reticulum Membrane]
4. Heptadecanoyl-CoA + LPA(a-21:0/0:0) => Coenzyme A + PA(a-21:0/17:0); catalysed by 1-acyl-sn-glycerol-3-phosphate acyltransferase beta (Agpat2)
5. Water + PA(a-21:0/17:0) => DG(a-21:0/17:0/0:0) + Phosphate; catalysed by Phosphatidate phosphatase LPIN1 (Lpin1)
6. Anteisopentadecanoyl-CoA + DG(a-21:0/17:0/0:0) => Coenzyme A + TG(a-21:0/17:0/a-15:0); catalysed by Diacylglycerol O-acyltransferase 1 (Dgat1)

Linked pathways
Glycolysis via Dihydroxyacetone phosphate

Proteins
Diacylglycerol O-acyltransferase 1 (Dgat1, Q9Z2A7); Glycerol-3-phosphate acyltransferase 1, mitochondrial (Gpam, Q61586); Phosphatidate phosphatase LPIN1 (Lpin1, Q91ZP3); 1-acyl-sn-glycerol-3-phosphate acyltransferase beta (Agpat2, Q8K3K7); Glycerol-3-phosphate dehydrogenase [NAD(+)], cytoplasmic (Gpd1, P13707)

Metabolites
Anteisoheneicosanoyl-CoA; Anteisopentadecanoyl-CoA; Coenzyme A; DG(a-21:0/17:0/0:0); Dihydroxyacetone phosphate; Glycerol 3-phosphate; Heptadecanoyl-CoA; Hydrogen Ion; LPA(a-21:0/0:0); NAD; NADH; PA(a-21:0/17:0); Phosphate; TG(a-21:0/17:0/a-15:0); Water

References
PMID 8944226

Pathway: De Novo Triacylglycerol Biosynthesis TG(a-21:0/17:0/a-15:0) (SMP0103163, PW104203)